Channel-type facilitator in an organism or community that the file does not name
Subsystem of YH_bin_27_pep (JianfengLiu1/Biohydrogen_GEMs_iMeta), a genome-scale metabolic model of an organism or community that the file does not name. It holds 3 reactions and 4 genes.
The model file names no subsystems; reactions are grouped by the subsystem or pathway that their identifiers have in BiGG, VMH, KEGG or MetaCyc, so a group may be only a fragment of its pathway.

reaction | equation | compartment | EC | gene rule | PMID
Potassium transport out via proton antiport | H+ [extracellular space] + Potassium [cytosol] -> H+ [cytosol] + Potassium [extracellular space] | several | - | YH_bin_27_GM000666 | -
Nitrite transport, extracellular | Nitrite [cytosol] <-> Nitrite [extracellular space] | several | - | YH_bin_27_GM000179 | -
Cation Diffusion Facilitator (Cdf) Tcdb:2.A.4.2.3 | Zinc [extracellular space] -> Zinc [cytosol] | several | - | YH_bin_27_GM000870 or YH_bin_27_GM001145 | -

Genes: YH_bin_27_GM000666, YH_bin_27_GM000179, YH_bin_27_GM000870, YH_bin_27_GM001145